Peptidoglycan biosynthesis in Gardnerella vaginalis
Subsystem of 2702.328 (emmamglass/bacterialvaginosis_interactions), a genome-scale metabolic model of Gardnerella vaginalis. It holds 8 reactions and 6 genes.
The model file names no subsystems; reactions are grouped by the subsystem or pathway that their identifiers have in BiGG, VMH, KEGG or MetaCyc, so a group may be only a fragment of its pathway.
The model names genes by KEGG entries, such as lje:BUE77_02575. These are probably homologs, not this organism's own genes.

1. Undecaprenyl-diphosphate phosphohydrolase (rxn03901_c), EC 3.6.1.27
   Bactoprenyl diphosphate + H2O => Phosphate + 2 H+ + Undecaprenylphosphate  (cytosol)
   Genes: lje:BUE77_02575

2. Udpmurac(Oyl-L-Ala-D-Gamma-Glu-L-Lys-D-Ala-D-Ala):Undecaprenyl-Phosphate Phospho-N-Acetylmuramoyl-Pentapeptide-Transferase (rxn03903_c), EC 2.7.8.13
   Undecaprenylphosphate + UDPMurAc(oyl-L-Ala-D-gamma-Glu-L-Lys-D-Ala-D-Ala) <=> MurAc(oyl-L-Ala-D-gamma-Glu-L-Lys-D-Ala-D-Ala)-diphospho- undecaprenol + UMP  (cytosol)
   Genes: gvh:HMPREF9231_1086

3. Udp-N-Acetylmuramoyl-L-Alanyl-Gamma-D-Glutamyl-Meso-2,6-Diaminopimeloyl-D-Alanyl-D-Alanine:Undecaprenyl-Phosphate Phospho-N-Acetylmuramoyl-Pentapeptide-Transferase (rxn03904_c), EC 2.7.8.13
   UDP-N-acetylmuramoyl-L-alanyl-D-glutamyl-6-carboxy-L-lysyl-D-alanyl- D-alanine + Undecaprenylphosphate <=> Undecaprenyl-diphospho-N-acetylmuramoyl-L-alanyl-D-glutamyl-meso-2-6-diaminopimeloyl-D-alanyl-D-alanine + UMP  (cytosol)
   Genes: gvh:HMPREF9231_1086

4. Udp-N-Acetyl-D-Glucosamine:Undecaprenyl-Diphospho-N-Acetylmuramoyl-L-Alanyl-Gamma-D-Glutamyl-Meso-2,6-Diaminopimeloyl-D-Alanyl-D-Alanine 4-Beta-N-Acetylglucosaminlytransferase (rxn03408_c), EC 2.4.1.227
   UDP-N-acetylglucosamine + Undecaprenyl-diphospho-N-acetylmuramoyl-L-alanyl-D-glutamyl-meso-2-6-diaminopimeloyl-D-alanyl-D-alanine <=> Undecaprenyl-diphospho-N-acetylmuramoyl--N-acetylglucosamine-L-ala-D-glu-meso-2-6-diaminopimeloyl-D-ala-D-ala + UDP  (cytosol)
   Genes: lxy:O159_16300 or gvh:HMPREF9231_1083

5. Udp-N-Acetyl-D-Glucosamine:N-Acetyl-Alpha-D-Muramyl(Oyl-L-Ala-Gamma-D-Glu-L-Lys-D-Ala-D-Ala)-Diphosphoundecaprenol 4-Beta-N-Acetylglucosaminlytransferase (rxn03933_c), EC 2.4.1.227
   UDP-N-acetylglucosamine + MurAc(oyl-L-Ala-D-gamma-Glu-L-Lys-D-Ala-D-Ala)-diphospho- undecaprenol <=> Undecaprenyl-diphospho-N-acetylmuramoyl-(N-acetylglucosamine)-L-alanyl-gamma-D-glutamyl-L-lysyl-D-alanyl-D-alanine + UDP  (cytosol)
   Genes: lxy:O159_16300 or gvh:HMPREF9231_1083

6. Udp-N-Acetylmuramoyl-L-Alanyl-D-Glutamyl-L-Lysine:Alanyl-D-Alanine Ligase (Adp-Forming) (rxn03140_c), EC 6.3.2.10
   UDP-N-acetylmuramoyl-L-alanyl-D-glutamyl-L-lysine + ATP + Ala-Ala <=> UDP-N-acetylmuramoyl-L-alanyl-D-glutamyl-L-lysyl-D-alanyl-D-alanine + ADP + Phosphate + H+  (cytosol)
   Genes: gvh:HMPREF9231_1087 or slac:SKTS_14590

7. UDP-N-acetylmuramoyl-L-alanyl-D-glutamate:L-lysine ligase (rxn02010_c), EC 6.3.2.7
   ATP + L-Lysine + UDP-N-acetylmuramoyl-L-alanyl-D-glutamate => UDP-N-acetylmuramoyl-L-alanyl-gamma-D-glutamyl-L-lysine + ADP + Phosphate + H+  (cytosol)

8. UDP-N-acetylmuramoyl-L-alanyl-D-glutamyl-L-lysine:alanyl-D-alanine (rxn03141_c), EC 6.3.2.10
   UDP-N-acetylmuramoyl-L-alanyl-gamma-D-glutamyl-L-lysine + ATP + Ala-Ala => UDPMurAc(oyl-L-Ala-D-gamma-Glu-L-Lys-D-Ala-D-Ala) + ADP + Phosphate + H+  (cytosol)